v4.1.2 (Halion1/dFBA-Y.lipo): Histidine metabolism
Organism: Yarrowia lipolytica
20 reactions and 11 genes.

1. aldehyde dehydrogenase (3-aminopropanal, NAD) (y000172), EC 1.2.1.3
   H2O + NAD + 3-aminopropanal -> beta-alanine + 2 H+ + NADH  (cytoplasm)
   Genes: YALI0C03025g or YALI0D07942g or YALI0E00264g or YALI0F04444g
   Evidence: PMID 12586697
   Note: Reaction included due to bidirectional BLAST with S. cerevisiae gene, added by getModelFromHomology

2. aldehyde dehydrogenase (acetaldehyde, NADP) (y000173), EC 1.2.1.4
   acetaldehyde + H2O + NADP(+) -> acetate + 2 H+ + NADPH  (cytoplasm)
   Genes: YALI0C03025g or YALI0D07942g or YALI0E00264g or YALI0F04444g
   Evidence: PMID 15256563
   Note: Reaction included due to orthology with S. cerevisiae gene, added by getModelFromHomology

3. aldehyde dehydrogenase (acetylaldehyde, NAD) (y000174), EC 1.2.1.5
   acetaldehyde + H2O + NAD -> acetate + 2 H+ + NADH  (mitochondrion)
   Genes: YALI0C03025g or YALI0D07942g or YALI0E00264g or YALI0F04444g
   Evidence: PMID 15256563
   Note: Reaction included due to orthology with S. cerevisiae gene, added by getModelFromHomology

4. aldehyde dehydrogenase (acetylaldehyde, NADP) (y000175), EC 1.2.1.5
   acetaldehyde + H2O + NADP(+) -> acetate + 2 H+ + NADPH  (mitochondrion)
   Genes: YALI0C03025g or YALI0D07942g or YALI0E00264g or YALI0F04444g
   Evidence: PMID 15256563
   Note: Reaction included due to orthology with S. cerevisiae gene, added by getModelFromHomology

5. aldehyde dehydrogenase (indole-3-acetaldehyde, NAD) (y000176), EC 1.2.1.5
   H2O + indol-3-ylacetaldehyde + NAD -> 2 H+ + indole-3-acetate + NADH  (mitochondrion)
   Genes: YALI0C03025g or YALI0D07942g or YALI0E00264g or YALI0F04444g
   Note: Reaction included due to orthology with S. cerevisiae gene, added by getModelFromHomology

6. aldehyde dehydrogenase (indole-3-acetaldehyde, NADP) (y000177), EC 1.2.1.4
   H2O + indol-3-ylacetaldehyde + NADP(+) -> 2 H+ + indole-3-acetate + NADPH  (cytoplasm)
   Genes: YALI0C03025g or YALI0D07942g or YALI0E00264g or YALI0F04444g
   Note: Reaction included due to orthology with S. cerevisiae gene, added by getModelFromHomology

7. aldehyde dehydrogenase (indole-3-acetaldehyde, NADP) (y000178), EC 1.2.1.5
   H2O + indol-3-ylacetaldehyde + NADP(+) -> 2 H+ + indole-3-acetate + NADPH  (mitochondrion)
   Genes: YALI0C03025g or YALI0D07942g or YALI0E00264g or YALI0F04444g
   Evidence: PMID 9675847
   Note: Reaction included due to orthology with S. cerevisiae gene, added by getModelFromHomology

8. aldehyde dehydrogenase (phenylacetaldehyde, NAD) (y000185), EC 1.2.1.3
   H2O + NAD + phenylacetaldehyde -> 2 H+ + NADH + phenylacetic acid  (cytoplasm)
   Genes: YALI0C03025g or YALI0D07942g or YALI0E00264g or YALI0F04444g
   Evidence: PMID 8801420
   Note: Reaction included due to bidirectional BLAST with S. cerevisiae gene, added by getModelFromHomology

9. Aminobutyraldehyde dehydrogenase (y000201), EC 1.2.1.5
   4-aminobutanal + H2O + NAD -> gamma-aminobutyrate + 2 H+ + NADH  (mitochondrion)
   Genes: YALI0C03025g or YALI0D07942g or YALI0E00264g or YALI0F04444g

10. ATP phosphoribosyltransferase (y000225), EC 2.4.2.17
   ATP + PRPP -> diphosphate + 5-phosphoribosyl-ATP  (cytoplasm)
   Genes: YALI0C05170g
   Note: Reaction included due to bidirectional BLAST with S. cerevisiae gene, added by getModelFromHomology

11. phosphoribosyl-ATP pyrophosphatase (y000910), EC 1.1.1.23, 3.5.4.19, 3.6.1.31
   H2O + 5-phosphoribosyl-ATP -> diphosphate + H+ + 1-(5-phosphoribosyl)-5'-AMP  (cytoplasm)
   Genes: YALI0A15950g
   Note: Reaction included due to bidirectional BLAST with S. cerevisiae gene, added by getModelFromHomology

12. phosphoribosyl-AMP cyclohydrolase (y000909), EC 1.1.1.23, 3.5.4.19, 3.6.1.31
   H2O + 1-(5-phosphoribosyl)-5'-AMP -> 1-(5-phospho-D-ribosyl)-5-[(5-phospho-D-ribosylamino)methylideneamino]imidazole-4-carboxamide  (cytoplasm)
   Genes: YALI0A15950g
   Evidence: PMID 7049842
   Note: Reaction included due to bidirectional BLAST with S. cerevisiae gene, added by getModelFromHomology

13. 1-(5-phosphoribosyl)-5-[(5-phosphoribosylamino)methylideneamino)imidazole-4-carboxamide isomerase (y000007), EC 5.3.1.16
   1-(5-phospho-D-ribosyl)-5-[(5-phospho-D-ribosylamino)methylideneamino]imidazole-4-carboxamide -> 5-[(5-phospho-1-deoxy-D-ribulos-1-ylamino)methylideneamino]-1-(5-phospho-D-ribosyl)imidazole-4-carboxamide  (cytoplasm)
   Genes: YALI0F05192g
   Note: Reaction included due to orthology and bidirectional BLAST with S. cerevisiae gene, added by getModelFromHomology

14. Imidazole-glycerol-3-phosphate synthase (y000563), EC 2.4.2.-, 4.1.3.-
   5-[(5-phospho-1-deoxy-D-ribulos-1-ylamino)methylideneamino]-1-(5-phospho-D-ribosyl)imidazole-4-carboxamide + L-glutamine -> AICAR + D-erythro-1-(imidazol-4-yl)glycerol 3-phosphate + H+ + L-glutamate  (cytoplasm)
   Genes: YALI0C07128g
   Note: Reaction included due to orthology and bidirectional BLAST with S. cerevisiae gene, added by getModelFromHomology

15. imidazoleglycerol-phosphate dehydratase (y000564), EC 4.2.1.19
   D-erythro-1-(imidazol-4-yl)glycerol 3-phosphate -> 3-(imidazol-4-yl)-2-oxopropyl dihydrogen phosphate + H2O  (cytoplasm)
   Genes: YALI0E33957g
   Note: Reaction included due to orthology and bidirectional BLAST with S. cerevisiae gene, added by getModelFromHomology

16. histidinol-phosphate transaminase (y000538), EC 2.6.1.9
   3-(imidazol-4-yl)-2-oxopropyl dihydrogen phosphate + L-glutamate -> 2-oxoglutarate + L-histidinol phosphate  (cytoplasm)
   Genes: YALI0E01254g
   Note: Reaction included due to orthology and bidirectional BLAST with S. cerevisiae gene, added by getModelFromHomology

17. histidinol-phosphatase (y000537), EC 3.1.3.15
   H2O + L-histidinol phosphate -> phosphate + L-histidinol  (cytoplasm)
   Genes: YALI0E05049g
   Note: Identified by MENECO to produce biomass components

18. histidinol dehydrogenase (y000536), EC 1.1.1.23, 3.5.4.19, 3.6.1.31
   H2O + 2 NAD + L-histidinol -> 3 H+ + L-histidine + 2 NADH  (cytoplasm)
   Genes: YALI0A15950g
   Note: Reaction included due to bidirectional BLAST with S. cerevisiae gene, added by getModelFromHomology

19. acetaldehyde dehydrogenase (y002116), EC 1.2.1.3
   acetaldehyde + H2O + NAD -> acetate + H+ + NADH  (cytoplasm)
   Genes: YALI0C03025g or YALI0D07942g or YALI0E00264g or YALI0F04444g
   Note: Reaction included due to bidirectional BLAST with S. cerevisiae gene, added by getModelFromHomology

20. raffinose invertase (y004042), EC 5.3.1.16
   raffinose -> D-fructose + melibiose  (extracellular)
   Genes: YALI0F05192g
   Evidence: PMID 4967422
   Note: Reaction included due to orthology and bidirectional BLAST with S. cerevisiae gene, added by getModelFromHomology

Genes: YALI0F05192g, YALI0C03025g, YALI0D07942g, YALI0E00264g, YALI0F04444g, YALI0C05170g, YALI0A15950g, YALI0E05049g, YALI0E01254g, YALI0C07128g, YALI0E33957g